Aminoacyl-tRNA biosynthesis in Methanosphaerula palustris (strain ATCC BAA-1556 / DSM 19958 / E1-9c)
Subsystem of Path2Models BMID000000141728, a genome-scale metabolic model of Methanosphaerula palustris (strain ATCC BAA-1556 / DSM 19958 / E1-9c). It holds 27 reactions and 49 genes.
The model assigns no subsystems; reactions are grouped by the KEGG pathway of their KEGG reaction, so a group may be only a fragment of its pathway. Arrows are two-way because the pipeline did not curate directions.

1. L-Cysteine:tRNA(Cys) ligase (AMP-forming), EC 6.1.1.16
   H(+) + ATP + L-cysteine zwitterion + tRNA(Cys) <=> diphosphate(3-) + AMP + L-cysteinyl-tRNA(Cys)  (intracellular)
   Genes: cysS [Mpal_1158] or MetaCyc_GI2F_1187_MONOMER

2. O-phospho-L-seryl-tRNACys:hydrogen sulfide 2-aminopropanoate transferase, EC 2.5.1.73
   hydrogen sulfide + O-Phosphoseryl-tRNA(Cys) <=> phosphate + L-cysteinyl-tRNA(Cys)  (intracellular)
   Genes: pscS [Mpal_1163] or pscS [Mpal_1209]

3. L-glutamate:tRNA(Glu) ligase (AMP-forming), EC 6.1.1.17, 6.1.1.24
   ATP + L-glutamate + tRNA(Glu) <=> diphosphate(3-) + AMP + L-glutamyl-tRNA(Glu)  (intracellular)
   Genes: MPAL_RS11835 [Mpal_2371] or MetaCyc_GI2F_2430_MONOMER

4. Glu-tRNA(Gln):L-glutamine amido-ligase(ADP-forming), EC 6.3.5.7
   H2O + ATP + L-glutamine zwitterion + L-glutamyl-tRNA(Glu) <=> 2 H(+) + ADP + L-glutamate + Gln-tRNA(Gln) + phosphate  (intracellular)
   Genes: gatD [Mpal_1079] or gatE [Mpal_1080] or gatC [Mpal_1296] or gatA [Mpal_1297] or gatB [Mpal_1298] or MetaCyc_GI2F_1106_MONOMER or MetaCyc_GI2F_1107_MONOMER or MetaCyc_GI2F_1334_MONOMER or MetaCyc_GI2F_1336_MONOMER

5. L-Glutamine:tRNA(Gln) ligase (AMP-forming), EC 6.1.1.18
   H(+) + diphosphate(3-) + AMP + Gln-tRNA(Gln) <=> ATP + L-glutamine zwitterion + tRNA(Gln)  (intracellular)

6. Asp-tRNA(Asn):L-glutamine amido-ligase (ADP-forming), EC 6.3.5.6
   H2O + ATP + L-glutamine zwitterion + L-aspartyl-tRNA(Asn) <=> 2 H(+) + ADP + L-glutamate + Asn-tRNA(Asn) + phosphate  (intracellular)
   Genes: gatC [Mpal_1296] or gatA [Mpal_1297] or gatB [Mpal_1298] or MetaCyc_GI2F_1106_MONOMER or MetaCyc_GI2F_1107_MONOMER or MetaCyc_GI2F_1334_MONOMER

7. L-Asparagine:tRNA(Asn) ligase (AMP-forming), EC 6.1.1.22
   H(+) + diphosphate(3-) + AMP + Asn-tRNA(Asn) <=> L-asparagine zwitterion + ATP + tRNA(Asn)  (intracellular)

8. L-Aspartate:tRNAAsp ligase (AMP-forming), EC 6.1.1.-, 6.1.1.23
   ATP + L-aspartate(1-) + tRNA(Asn) <=> diphosphate(3-) + AMP + L-aspartyl-tRNA(Asn)  (intracellular)
   Genes: MetaCyc_GI2F_280_MONOMER

9. L-Aspartate:tRNA(Asp) ligase (AMP-forming), EC 6.1.1.12, 6.1.1.23
   ATP + L-aspartate(1-) + tRNA(Asp) <=> diphosphate(3-) + AMP + L-aspartyl-tRNA(Asn)  (intracellular)
   Genes: aspS [Mpal_0276] or MetaCyc_GI2F_280_MONOMER

10. L-Isoleucine:tRNA(Ile) ligase (AMP-forming), EC 6.1.1.5
   H(+) + diphosphate(3-) + AMP + L-isoleucyl-tRNA(Ile) <=> L-isoleucine zwitterion + ATP + tRNA(Ile)  (intracellular)
   Genes: ileS [Mpal_0152] or MetaCyc_GI2F_155_MONOMER

11. L-Histidine:tRNA(His) ligase (AMP-forming), EC 6.1.1.21
   H(+) + diphosphate(3-) + AMP + L-histidyl-tRNA(His) <=> L-histidine zwitterion + ATP + tRNA(His)  (intracellular)
   Genes: hisS [Mpal_2198] or MetaCyc_GI2F_2255_MONOMER

12. L-Phenylalanine:tRNA(Ala) ligase (AMP-forming), EC 6.1.1.20
   H(+) + diphosphate(3-) + AMP + L-phenylalanyl-tRNA(Phe) <=> ATP + tRNA(Phe) + L-phenylalanine  (intracellular)
   Genes: pheT [Mpal_0569] or pheS [Mpal_0570] or MetaCyc_GI2F_582_MONOMER or MetaCyc_GI2F_581_MONOMER

13. L-Arginine:tRNA(Arg) ligase (AMP-forming), EC 6.1.1.19
   2 H(+) + diphosphate(3-) + AMP + Arg-tRNA(Arg) <=> ATP + L-argininium(1+) + tRNA(Arg)  (intracellular)
   Genes: argS [Mpal_0288] or MetaCyc_GI2F_292_MONOMER

14. glycine:tRNA(Gly) ligase (AMP-forming), EC 6.1.1.14
   H(+) + diphosphate(3-) + AMP + glycyl-tRNA(Gly) <=> glycine + ATP + tRNA(Gly)  (intracellular)
   Genes: glyS [Mpal_1061] or MetaCyc_GI2F_1088_MONOMER

15. L-Serine:tRNA(Ser) ligase (AMP-forming), EC 6.1.1.11
   H(+) + diphosphate(3-) + AMP + L-seryl-tRNA(Ser) <=> ATP + L-serine + tRNA(Ser)  (intracellular)
   Genes: MPAL_RS13280 [Mpal_2658] or MetaCyc_GI2F_2725_MONOMER

16. L-serine:tRNASec ligase (AMP-forming), EC 6.1.1.11
   H(+) + ATP + L-serine + tRNA(Sec) <=> diphosphate(3-) + AMP + L-seryl-tRNA(Sec)  (intracellular)
   Genes: MPAL_RS13280 [Mpal_2658] or MetaCyc_GI2F_2725_MONOMER

17. L-Methionine:tRNAMet ligase (AMP-forming), EC 6.1.1.10
   H(+) + diphosphate(3-) + AMP + Met-tRNA(Met) <=> ATP + L-methionine zwitterion + tRNA(Met)  (intracellular)
   Genes: metG [Mpal_0695] or MetaCyc_GI2F_712_MONOMER

18. L-Valine:tRNAVal ligase (AMP-forming), EC 6.1.1.9
   H(+) + diphosphate(3-) + AMP + L-valyl-tRNA(Val) <=> L-valine zwitterion + ATP + tRNA(Val)  (intracellular)
   Genes: MPAL_RS10305 [Mpal_2064] or MetaCyc_GI2F_2116_MONOMER

19. L-Alanine:tRNA(Ala) ligase (AMP-forming), EC 6.1.1.7
   H(+) + diphosphate(3-) + AMP + Ala-tRNA(Ala) <=> ATP + L-alanine zwitterion + tRNA(Ala)  (intracellular)
   Genes: alaS [Mpal_1287] or MetaCyc_GI2F_1325_MONOMER

20. L-Lysine:tRNALys ligase (AMP-forming), EC 6.1.1.6
   H(+) + ATP + L-lysinium(1+) + MNXM95609 <=> diphosphate(3-) + AMP + L-lysyl-tRNA(Lys)  (intracellular)
   Genes: lysS [Mpal_2116] or MetaCyc_GI2F_2171_MONOMER

21. L-Leucine:tRNA(Leu) ligase (AMP-forming), EC 6.1.1.4
   H(+) + diphosphate(3-) + AMP + Leu-tRNA(Leu) <=> L-leucine zwitterion + ATP + tRNA(Leu)  (intracellular)
   Genes: leuS [Mpal_0690] or MetaCyc_GI2F_706_MONOMER

22. L-Threonine:tRNA(Thr) ligase (AMP-forming), EC 6.1.1.3
   H(+) + diphosphate(3-) + AMP + L-threonyl-tRNA(Thr) <=> L-threonine zwitterion + ATP + tRNA(Thr)  (intracellular)
   Genes: MPAL_RS06535 [Mpal_1303] or MetaCyc_GI2F_1341_MONOMER

23. L-Tryptophan -tRNA(Trp) ligase (AMP-forming), EC 6.1.1.2
   H(+) + diphosphate(3-) + AMP + L-tryptophyl-tRNA(Trp) <=> ATP + tRNA(Trp) + L-tryptophan zwitterion  (intracellular)
   Genes: MPAL_RS02885 [Mpal_0571] or MetaCyc_GI2F_583_MONOMER

24. L-Tyrosine:tRNA(Tyr) ligase (AMP-forming), EC 6.1.1.1
   H(+) + diphosphate(3-) + AMP + L-tyrosyl-tRNA(Tyr) <=> ATP + L-tyrosine zwitterion + tRNA(Tyr)  (intracellular)
   Genes: MPAL_RS13945 [Mpal_2791] or MetaCyc_GI2F_2861_MONOMER

25. L-proline:tRNA(Pro) ligase (AMP-forming), EC 6.1.1.15
   H(+) + diphosphate(3-) + AMP + L-prolyl-tRNA(Pro) <=> L-proline + ATP + tRNA(Pro)  (intracellular)
   Genes: proS [Mpal_0945] or MetaCyc_GI2F_970_MONOMER

26. O-phospho-L-serine:tRNA(Cys) ligase (AMP-forming), EC 6.1.1.27
   ATP + O-phospho-L-serine + tRNA(Cys) <=> diphosphate(3-) + AMP + O-Phosphoseryl-tRNA(Cys)  (intracellular)
   Genes: sepS [Mpal_0290]

27. L-Glutamate:tRNA(Gln) ligase (AMP-forming), EC 6.1.1.24
   H(+) + ATP + tRNA(Gln) + L-glutamate <=> diphosphate(3-) + AMP + L-glutamyl-tRNA(Glu)  (intracellular)

Genes: MPAL_RS11835, MetaCyc_GI2F_2430_MONOMER, ileS, MetaCyc_GI2F_155_MONOMER, hisS, MetaCyc_GI2F_2255_MONOMER, pheT, pheS, MetaCyc_GI2F_582_MONOMER, MetaCyc_GI2F_581_MONOMER, argS, MetaCyc_GI2F_292_MONOMER, cysS, MetaCyc_GI2F_1187_MONOMER, glyS, MetaCyc_GI2F_1088_MONOMER, aspS, MetaCyc_GI2F_280_MONOMER, MPAL_RS13280, MetaCyc_GI2F_2725_MONOMER, metG, MetaCyc_GI2F_712_MONOMER, MPAL_RS10305, MetaCyc_GI2F_2116_MONOMER, alaS, MetaCyc_GI2F_1325_MONOMER, lysS, MetaCyc_GI2F_2171_MONOMER, leuS, MetaCyc_GI2F_706_MONOMER, MPAL_RS06535, MetaCyc_GI2F_1341_MONOMER, MPAL_RS02885, MetaCyc_GI2F_583_MONOMER, MPAL_RS13945, MetaCyc_GI2F_2861_MONOMER, proS, MetaCyc_GI2F_970_MONOMER, gatD, gatE, gatC, gatA, gatB, MetaCyc_GI2F_1106_MONOMER, MetaCyc_GI2F_1107_MONOMER, MetaCyc_GI2F_1334_MONOMER, MetaCyc_GI2F_1336_MONOMER, pscS, sepS